One subsystem of bin18.mdl (vicru93/Community-scale-metabolic-modelling-in-AD), a genome-scale metabolic model of an organism or community that the file does not name: 4 reactions and 8 genes.
The model file names no subsystems; reactions are grouped by the subsystem or pathway that their identifiers have in BiGG, VMH, KEGG or MetaCyc, so a group may be only a fragment of its pathway.

1. S-(hydroxymethyl)glutathione synthase, EC 4.4.1.22
   GSH + Formaldehyde ⇌ S-(Hydroxymethyl)glutathione  (cytosol)

2. ATP:D-fructose-6-phosphate 1-phosphotransferase, EC 2.7.1.11
   ATP + D-fructose-6-phosphate → ADP + H+ + D-fructose-1,6-bisphosphate  (cytosol)
   Genes: bin18_SPAdes_re-assembly_contigs.fa_assembly.RAST.CDS.78 and bin18_SPAdes_re-assembly_contigs.fa_assembly.RAST.CDS.78_mRNA

3. D-Fructose-1,6-bisphosphate 1-phosphohydrolase, EC 3.1.3.11
   H2O + D-fructose-1,6-bisphosphate → Phosphate + D-fructose-6-phosphate  (cytosol)
   Genes: bin18_SPAdes_re-assembly_contigs.fa_assembly.RAST.CDS.1500 and bin18_SPAdes_re-assembly_contigs.fa_assembly.RAST.CDS.1500_mRNA

4. D-fructose-1,6-bisphosphate D-glyceraldehyde-3-phosphate-lyase (glycerone-phosphate-forming), EC 4.1.2.13
   D-fructose-1,6-bisphosphate ⇌ Glycerone-phosphate + Glyceraldehyde3-phosphate  (cytosol)
   Genes: bin18_SPAdes_re-assembly_contigs.fa_assembly.RAST.CDS.930 and bin18_SPAdes_re-assembly_contigs.fa_assembly.RAST.CDS.534_mRNA and bin18_SPAdes_re-assembly_contigs.fa_assembly.RAST.CDS.534 and bin18_SPAdes_re-assembly_contigs.fa_assembly.RAST.CDS.930_mRNA

Genes: bin18_SPAdes_re-assembly_contigs.fa_assembly.RAST.CDS.78, bin18_SPAdes_re-assembly_contigs.fa_assembly.RAST.CDS.78_mRNA, bin18_SPAdes_re-assembly_contigs.fa_assembly.RAST.CDS.1500, bin18_SPAdes_re-assembly_contigs.fa_assembly.RAST.CDS.1500_mRNA, bin18_SPAdes_re-assembly_contigs.fa_assembly.RAST.CDS.930, bin18_SPAdes_re-assembly_contigs.fa_assembly.RAST.CDS.534_mRNA, bin18_SPAdes_re-assembly_contigs.fa_assembly.RAST.CDS.534, bin18_SPAdes_re-assembly_contigs.fa_assembly.RAST.CDS.930_mRNA

Subsystem: Methane metabolism